Cardiolipin Biosynthesis CL(13:0/i-18:0/21:0/25:0) (SMP0625751)

Organism: Rattus norvegicus
Category: Metabolite Pathway / Metabolic
Propagated by homology from SMP0198458

Description
Cardiolipin (CL) is an important component of the inner mitochondrial membrane where it constitutes about 20% of the total lipid composition. It is essential for the optimal function of numerous enzymes that are involved in mitochondrial energy metabolism (Wikipedia). Cardiolipin biosynthesis occurs mainly in the mitochondria, but there also exists an alternative synthesis route for CDP-diacylglycerol that takes place in the endoplasmic reticulum. This second route may supplement this pathway. All membrane-localized enzymes are coloured dark green in the image. First, dihydroxyacetone phosphate (or glycerone phosphate) from glycolysis is used by the cytosolic enzyme glycerol-3-phosphate dehydrogenase [NAD(+)] to synthesize sn-glycerol 3-phosphate. Second, the mitochondrial outer membrane enzyme glycerol-3-phosphate acyltransferase esterifies an acyl-group to the sn-1 position of sn-glycerol 3-phosphate to form 1-acyl-sn-glycerol 3-phosphate (lysophosphatidic acid or LPA). Third, the enzyme 1-acyl-sn-glycerol-3-phosphate acyltransferase converts LPA into phosphatidic acid (PA or 1,2-diacyl-sn-glycerol 3-phosphate) by esterifying an acyl-group to the sn-2 position of the glycerol backbone. PA is then transferred to the inner mitochondrial membrane to continue cardiolipin synthesis. Fourth, magnesium-dependent phosphatidate cytidylyltransferase catalyzes the conversion of PA into CDP-diacylglycerol. Fifth, CDP-diacylglycerol--glycerol-3-phosphate 3-phosphatidyltransferase synthesizes phosphatidylglycerophosphate (PGP). Sixth, phosphatidylglycerophosphatase and protein-tyrosine phosphatase dephosphorylates PGP to form phosphatidylglycerol (PG). Last, cardiolipin synthase catalyzes the synthesis of cardiolipin by transferring a phosphatidyl group from a second CDP-diacylglycerol to PG. It requires a divalent metal cation cofactor.

References
PMID 15057822, PMID 22673903, PMID 15489334, PMID 15632090